D-Glutamine and D-glutamate metabolism in Bacteroides sp. CAG:144
Subsystem of 1262736.0 (lanl/friendlyNets), a genome-scale metabolic model of Bacteroides sp. CAG:144. It holds 3 reactions and 3 genes.
The model file names no subsystems; reactions are grouped by the subsystem or pathway that their identifiers have in BiGG, VMH, KEGG or MetaCyc, so a group may be only a fragment of its pathway.

1. UDP-N-acetylmuramate:L-alanine ligase (ADP-forming) (rxn02286_c0), EC 6.3.2.8
   UDP-MurNAc + ATP + L-Alanine -> UDP-N-acetylmuramoyl-L-alanine + ADP + Phosphate + H+  (cytosol)
   Genes: CDA21760.1

2. UDP-N-acetylmuramoyl-L-alanine:D-glutamate ligase(ADP-forming) (rxn02008_c0), EC 6.3.2.9
   D-Glutamate + ATP + UDP-N-acetylmuramoyl-L-alanine -> ADP + Phosphate + H+ + UDP-N-acetylmuramoyl-L-alanyl-D-glutamate  (cytosol)
   Genes: CDA21757.1

3. glutamate racemase (rxn00193_c0), EC 5.1.1.3
   L-Glutamate <-> D-Glutamate  (cytosol)
   Genes: CDA21495.1

Genes: CDA21760.1, CDA21757.1, CDA21495.1